A KEGG organism pathway
Organism: Cellulosilyticum lentocellum (Prokaryotes > Bacteria > Clostridia > Cellulosilyticum) (part 5 of 6)
The steps and any description are KEGG's general ones. This genome's genes are matched to them by orthology.

[Further reactions]
- Adenosine <=> Adenine. Adenosine + Orthophosphate <=> Adenine + alpha-D-Ribose 1-phosphate (R01561, EC 2.4.2.1). Catalysed by purine-nucleoside phosphorylase: Clole_1431; purine-nucleoside/S-methyl-5'-thioadenosine phosphorylase / adenosine deaminase: Clole_2292; purine/pyrimidine-nucleoside phosphorylase: Clole_1201.
- AMP <=> Adenine. AMP + Diphosphate <=> Adenine + 5-Phospho-alpha-D-ribose 1-diphosphate (R00190, EC 2.4.2.7). Catalysed by adenine phosphoribosyltransferase: Clole_2545.
- P1,P4-Bis(5'-adenosyl)tetraphosphate <=> ADP. ADP + ATP <=> Orthophosphate + P1,P4-Bis(5'-adenosyl)tetraphosphate (R00126, EC 2.7.7.53). Catalysed by ATP adenylyltransferase: Clole_4209.
- ATP <=> AMP. ATP + H2O <=> AMP + Diphosphate (R00087, EC 3.6.1.9). Catalysed by nucleoside triphosphate diphosphatase: Clole_1107.
- ATP <=> 3',5'-Cyclic AMP. ATP <=> 3',5'-Cyclic AMP + Diphosphate (R00089, EC 4.6.1.1). Catalysed by adenylate cyclase: Clole_1117.
- 3',5'-Cyclic AMP <=> AMP. 3',5'-Cyclic AMP + H2O <=> AMP (R00191, EC 3.1.4.17). Catalysed by 3',5'-cyclic-nucleotide phosphodiesterase: Clole_1559.
- dATP <=> dADP. dATP + Pyruvate <=> dADP + Phosphoenolpyruvate (R01138, EC 2.7.1.40). Catalysed by pyruvate kinase: Clole_1021, Clole_2251, Clole_2583.
- dADP <=> dAMP. ATP + dAMP <=> ADP + dADP (R01547, EC 2.7.4.3). Catalysed by adenylate kinase: Clole_3525.
- dAMP <=> Deoxyadenosine. dAMP + H2O <=> Deoxyadenosine + Orthophosphate (R02088, EC 3.1.3.5). Catalysed by 5'-nucleotidase: Clole_0636.
- Deoxyadenosine <=> Deoxyinosine. Deoxyadenosine + H2O <=> Deoxyinosine + Ammonia (R02556, EC 3.5.4.4). Catalysed by adenosine deaminase: Clole_0342.
- Deoxyadenosine <=> Adenine. Deoxyadenosine + Orthophosphate <=> Adenine + 2-Deoxy-D-ribose 1-phosphate (R02557, EC 2.4.2.1). Catalysed by purine-nucleoside phosphorylase: Clole_1431.
- ATP <=> dATP. ATP + Formate <=> dATP + CO2 + H2O (R11634, EC 1.1.98.6). Catalysed by ribonucleoside-triphosphate reductase (formate): Clole_1692, Clole_2017, Clole_2020.
- Cob(I)yrinate a,c diamide <=> Adenosyl cobyrinate a,c diamide. Cob(I)yrinate a,c diamide + ATP <=> Adenosyl cobyrinate a,c diamide + Triphosphate (R05220, EC 2.5.1.17). Catalysed by cob(I)alamin adenosyltransferase: Clole_2957.
- 1-(5'-Phosphoribosyl)-5-amino-4-imidazolecarboxamide <=> 5-Amino-4-imidazolecarboxyamide. 1-(5'-Phosphoribosyl)-5-amino-4-imidazolecarboxamide + Diphosphate <=> 5-Amino-4-imidazolecarboxyamide + 5-Phospho-alpha-D-ribose 1-diphosphate (R04378, EC 2.4.2.7). Catalysed by adenine phosphoribosyltransferase: Clole_2545.
- Hypoxanthine <=> Adenine. Adenine + H2O <=> Hypoxanthine + Ammonia (R01244, EC 3.5.4.2). Catalysed by adenine deaminase: Clole_1804.
- Hypoxanthine <=> Deoxyinosine. Deoxyinosine + Orthophosphate <=> Hypoxanthine + 2-Deoxy-D-ribose 1-phosphate (R02748, EC 2.4.2.1). Catalysed by purine-nucleoside phosphorylase: Clole_1431.
- IMP <=> Hypoxanthine. IMP + Diphosphate <=> Hypoxanthine + 5-Phospho-alpha-D-ribose 1-diphosphate (R01132, EC 2.4.2.8). Catalysed by hypoxanthine phosphoribosyltransferase: Clole_1905, Clole_3383.
- Dimethylallyl diphosphate <=> tRNA containing 6-isopentenyladenosine. Dimethylallyl diphosphate + tRNA adenine <=> Diphosphate + tRNA containing 6-isopentenyladenosine (R01122, EC 2.5.1.75). Catalysed by tRNA dimethylallyltransferase: Clole_2242.
- 2-Oxobutanoate <=> Propanoyl-CoA. 2 Oxidized ferredoxin + 2-Oxobutanoate + CoA <=> 2 Reduced ferredoxin + Propanoyl-CoA + CO2 + 2 H+ (R01199, EC 1.2.7.1). Catalysed by pyruvate ferredoxin oxidoreductase alpha subunit: Clole_4160; pyruvate ferredoxin oxidoreductase beta subunit: Clole_4159; pyruvate ferredoxin oxidoreductase delta subunit: Clole_4161; pyruvate ferredoxin oxidoreductase gamma subunit: Clole_4162.
- 2-Oxobutanoate <=> Propanoyl-CoA. 2-Oxobutanoate + CoA <=> Propanoyl-CoA + Formate (R06987, EC 2.3.1.54). Catalysed by formate C-acetyltransferase: Clole_0907, Clole_1081, Clole_2255.
- alpha-D-Glucose <=> D-Fructose (R00878, EC 5.3.1.5). Catalysed by xylose isomerase: Clole_0026.
- D-Fructose <=> D-Fructose 6-phosphate. ATP + D-Fructose <=> ADP + D-Fructose 6-phosphate (R00760, EC 2.7.1.4). Catalysed by fructokinase: Clole_0213, Clole_3356.
- D-Fructose 1-phosphate <=> Glycerone phosphate. D-Fructose 1-phosphate <=> Glycerone phosphate + D-Glyceraldehyde (R02568, EC 4.1.2.13). Catalysed by fructose-bisphosphate aldolase, class II: Clole_1453.
- D-Fructose 1-phosphate <=> D-Fructose 1,6-bisphosphate. ATP + D-Fructose 1-phosphate <=> ADP + D-Fructose 1,6-bisphosphate (R13203, EC 2.7.1.56). Catalysed by 1-phosphofructokinase: Clole_3843.
- D-Fructose <=> D-Fructose 1-phosphate. Protein N(pi)-phospho-L-histidine + D-Fructose <=> Protein histidine + D-Fructose 1-phosphate (R03232, EC 2.7.1.202). Catalysed by fructose PTS system EIIA component: Clole_3844.
- alpha-D-Glucose <=> beta-D-Glucose (R01602, EC 5.1.3.3). Catalysed by aldose 1-epimerase: Clole_0530, Clole_2965.
- beta-D-Glucose <=> beta-D-Glucose 6-phosphate. ATP + beta-D-Glucose <=> ADP + beta-D-Glucose 6-phosphate (R01600, EC 2.7.1.2). Catalysed by glucokinase: Clole_1649.
- alpha-D-Glucose 6-phosphate <=> alpha-D-Glucose. Protein N(pi)-phospho-L-histidine + D-Glucose <=> Protein histidine + alpha-D-Glucose 6-phosphate (R02738, EC 2.7.1.199). Catalysed by glucose PTS system EIICBA or EIICB component: Clole_0311, Clole_1200.
- CTP <=> CMP. CTP + H2O <=> CMP + Diphosphate (R00515, EC 3.6.1.9, 3.6.1.-). Catalysed by nucleoside triphosphate diphosphatase: Clole_1107; nucleoside triphosphate pyrophosphatase: Clole_2092.
- CMP <=> Cytidine. CMP + H2O <=> Cytidine + Orthophosphate (R00511, EC 3.1.3.5). Catalysed by 5'-nucleotidase: Clole_0636.
- Cytidine <=> Uridine. Cytidine + H2O <=> Uridine + Ammonia (R01878, EC 3.5.4.5). Catalysed by cytidine deaminase: Clole_2059.
- Uracil <=> Cytosine. Cytosine + H2O <=> Uracil + Ammonia (R00974, EC 3.5.4.1). Catalysed by cytosine/creatinine deaminase: Clole_1291.
- Cytidine <=> Cytosine. Cytidine + Orthophosphate <=> Cytosine + alpha-D-Ribose 1-phosphate (R02296, EC 2.4.2.2). Catalysed by pyrimidine-nucleoside phosphorylase: Clole_2276; purine/pyrimidine-nucleoside phosphorylase: Clole_1201.
- CMP <=> Cytidine. ATP + Cytidine <=> ADP + CMP (R00513, EC 2.7.1.48). Catalysed by uridine kinase: Clole_1642, Clole_2350.
- CMP <=> Cytidine. UTP + Cytidine <=> UDP + CMP (R00516). Catalysed by uridine kinase: Clole_1642, Clole_2350.
- CMP <=> Cytidine. GTP + Cytidine <=> GDP + CMP (R00517, EC 2.7.1.48). Catalysed by uridine kinase: Clole_1642, Clole_2350.
- CMP <=> Cytidine. dATP + Cytidine <=> dADP + CMP (R01548). Catalysed by uridine kinase: Clole_1642, Clole_2350.
- CMP <=> Cytidine. dGTP + Cytidine <=> dGDP + CMP (R02091). Catalysed by uridine kinase: Clole_1642, Clole_2350.
- CMP <=> Cytidine. dCTP + Cytidine <=> dCDP + CMP (R02371). Catalysed by uridine kinase: Clole_1642, Clole_2350.
- CMP <=> Cytidine. dUTP + Cytidine <=> dUDP + CMP (R02372). Catalysed by uridine kinase: Clole_1642, Clole_2350.
- CDP <=> CMP. ATP + CMP <=> ADP + CDP (R00512, EC 2.7.4.25). Catalysed by CMP/dCMP kinase: Clole_1142, Clole_2263.
- dUDP <=> dUMP. ATP + dUMP <=> ADP + dUDP (R02098, EC 2.7.4.9). Catalysed by dTMP kinase: Clole_3030.
- dUMP <=> dCMP. dCMP + H2O <=> dUMP + Ammonia (R01663, EC 3.5.4.12). Catalysed by dCMP deaminase: Clole_3132.
- dUTP <=> UTP. UTP + Formate <=> dUTP + CO2 + H2O (R11635, EC 1.1.98.6). Catalysed by ribonucleoside-triphosphate reductase (formate): Clole_1692, Clole_2017, Clole_2020.
- CTP <=> dCTP. CTP + Formate <=> dCTP + CO2 + H2O (R11636, EC 1.1.98.6). Catalysed by ribonucleoside-triphosphate reductase (formate): Clole_1692, Clole_2017, Clole_2020.
- Glutaconyl-1-CoA <=> Crotonoyl-CoA. Glutaconyl-1-CoA <=> Crotonoyl-CoA + CO2 (R03028, EC 1.3.8.6, 7.2.4.5). Catalysed by carboxybiotin decarboxylase: Clole_2003, Clole_2267.
- L-Serine <=> D-Serine (R00589, EC 5.1.1.10). Catalysed by amino-acid racemase: Clole_3954.
- L-Serine <=> Dehydroalanine. L-Serine <=> Dehydroalanine + H2O (R00590, EC 4.3.1.17). Catalysed by L-serine dehydratase: Clole_1893, Clole_1894, Clole_2661, Clole_2662.
- L-Serine <=> 5,10-Methylenetetrahydromethanopterin. L-Serine + 5,6,7,8-Tetrahydromethanopterin <=> 5,10-Methylenetetrahydromethanopterin + Glycine + H2O (R09099, EC 2.1.2.1). Catalysed by glycine hydroxymethyltransferase: Clole_1269.
- D-Glycerate <=> 2-Hydroxy-3-oxopropanoate. D-Glycerate + NAD+ <=> 2-Hydroxy-3-oxopropanoate + NADH + H+ (R01745, EC 1.1.1.60). Catalysed by 2-hydroxy-3-oxopropionate reductase: Clole_2718.
- D-Glycerate <=> 2-Hydroxy-3-oxopropanoate. D-Glycerate + NADP+ <=> 2-Hydroxy-3-oxopropanoate + NADPH + H+ (R01747, EC 1.1.1.60). Catalysed by 2-hydroxy-3-oxopropionate reductase: Clole_2718.
- Chitobiose <=> N-Acetyl-D-glucosamine. Chitobiose + H2O <=> 2 N-Acetyl-D-glucosamine (R00022, EC 3.2.1.52). Catalysed by beta-N-acetylhexosaminidase: Clole_2843.
- Chitobiose <=> N-Acetyl-alpha-D-glucosamine 1-phosphate. Chitobiose + Orthophosphate <=> N-Acetyl-D-glucosamine + N-Acetyl-alpha-D-glucosamine 1-phosphate (R09942, EC 2.4.1.280). Catalysed by N,N'-diacetylchitobiose phosphorylase: Clole_3233.
- Hydroxyproline <=> L-1-Pyrroline-3-hydroxy-5-carboxylate. Hydroxyproline + NAD+ <=> L-1-Pyrroline-3-hydroxy-5-carboxylate + NADH + H+ (R03291, EC 1.5.1.2). Catalysed by pyrroline-5-carboxylate reductase: Clole_1602.
- Hydroxyproline <=> L-1-Pyrroline-3-hydroxy-5-carboxylate. Hydroxyproline + NADP+ <=> L-1-Pyrroline-3-hydroxy-5-carboxylate + NADPH + H+ (R03293, EC 1.5.1.2). Catalysed by pyrroline-5-carboxylate reductase: Clole_1602.
- alpha-D-Ribose 1-phosphate <=> D-Ribose 5-phosphate (R01057, EC 5.4.2.2, 5.4.2.7). Catalysed by phosphoglucomutase: Clole_4133; phosphopentomutase: Clole_2277.
- UMP <=> UTP. UTP + H2O <=> UMP + Diphosphate (R00662, EC 3.6.1.9, 3.6.1.-). Catalysed by nucleoside triphosphate diphosphatase: Clole_1107; nucleoside triphosphate pyrophosphatase: Clole_2092.
- UMP <=> Uridine. UMP + H2O <=> Uridine + Orthophosphate (R00963, EC 3.1.3.5). Catalysed by 5'-nucleotidase: Clole_0636.
- UMP <=> Uracil. UMP + Diphosphate <=> Uracil + 5-Phospho-alpha-D-ribose 1-diphosphate (R00966, EC 2.4.2.9). Catalysed by uracil phosphoribosyltransferase: Clole_3684; pyrimidine operon attenuation protein / uracil phosphoribosyltransferase: Clole_2280.
- UMP <=> Uridine. UTP + Uridine <=> UDP + UMP (R00967). Catalysed by uridine kinase: Clole_1642, Clole_2350.
- UMP <=> Uridine. GTP + Uridine <=> GDP + UMP (R00968, EC 2.7.1.48). Catalysed by uridine kinase: Clole_1642, Clole_2350.
- UMP <=> Uridine. ITP + Uridine <=> IDP + UMP (R00970). Catalysed by uridine kinase: Clole_1642, Clole_2350.
- UMP <=> Uridine. dGTP + Uridine <=> dGDP + UMP (R01880). Catalysed by uridine kinase: Clole_1642, Clole_2350.
- UMP <=> Uridine. dTTP + Uridine <=> dTDP + UMP (R02097). Catalysed by uridine kinase: Clole_1642, Clole_2350.
- UMP <=> Uridine. dCTP + Uridine <=> dCDP + UMP (R02327). Catalysed by uridine kinase: Clole_1642, Clole_2350.
- UMP <=> Uridine. dUTP + Uridine <=> dUDP + UMP (R02332). Catalysed by uridine kinase: Clole_1642, Clole_2350.
- Thiamin diphosphate <=> Thiamin monophosphate. Thiamin diphosphate + H2O <=> Thiamin monophosphate + Orthophosphate (R00615, EC 3.6.1.-). Catalysed by ribosome biogenesis GTPase / thiamine phosphate phosphatase: Clole_1780, Clole_4206.
- Thiamin diphosphate <=> Thiamin triphosphate. Thiamin diphosphate + ADP <=> Thiamin triphosphate + AMP (R11319, EC 2.7.4.3). Catalysed by adenylate kinase: Clole_3525.
- Carboxynorspermidine <=> Norspermidine. Carboxynorspermidine <=> Norspermidine + CO2 (R09082, EC 4.1.1.96). Catalysed by carboxynorspermidine decarboxylase: Clole_1554.
- meso-2,6-Diaminoheptanedioate <=> UDP-N-acetylmuramoyl-L-alanyl-gamma-D-glutamyl-meso-2,6-diaminopimelate. ATP + UDP-N-acetylmuramoyl-L-alanyl-D-glutamate + meso-2,6-Diaminoheptanedioate <=> ADP + Orthophosphate + UDP-N-acetylmuramoyl-L-alanyl-gamma-D-glutamyl-meso-2,6-diaminopimelate (R02788, EC 6.3.2.13). Catalysed by UDP-N-acetylmuramoyl-L-alanyl-D-glutamate--2,6-diaminopimelate ligase: Clole_1573, Clole_2334.
- UDP-N-acetylmuramoyl-L-alanyl-gamma-D-glutamyl-meso-2,6-diaminopimelate <=> UDP-N-acetylmuramoyl-L-alanyl-D-glutamyl-6-carboxy-L-lysyl-D-alanyl-D-alanine. ATP + UDP-N-acetylmuramoyl-L-alanyl-gamma-D-glutamyl-meso-2,6-diaminopimelate + D-Alanyl-D-alanine <=> ADP + Orthophosphate + UDP-N-acetylmuramoyl-L-alanyl-D-glutamyl-6-carboxy-L-lysyl-D-alanyl-D-alanine (R04617, EC 6.3.2.10). Catalysed by UDP-N-acetylmuramoyl-tripeptide--D-alanyl-D-alanine ligase: Clole_2333.
- UDP-N-acetylmuramoyl-L-alanyl-D-glutamyl-6-carboxy-L-lysyl-D-alanyl-D-alanine <=> Undecaprenyl-diphospho-N-acetylmuramoyl-L-alanyl-D-glutamyl-meso-2,6-diaminopimeloyl-D-alanyl-D-alanine. UDP-N-acetylmuramoyl-L-alanyl-D-glutamyl-6-carboxy-L-lysyl-D-alanyl-D-alanine + di-trans,poly-cis-Undecaprenyl phosphate <=> UMP + Undecaprenyl-diphospho-N-acetylmuramoyl-L-alanyl-D-glutamyl-meso-2,6-diaminopimeloyl-D-alanyl-D-alanine (R05630, EC 2.7.8.13). Catalysed by phospho-N-acetylmuramoyl-pentapeptide-transferase: Clole_2332.
- Undecaprenyl-diphospho-N-acetylmuramoyl-L-alanyl-D-glutamyl-meso-2,6-diaminopimeloyl-D-alanyl-D-alanine <=> Undecaprenyl-diphospho-N-acetylmuramoyl-(N-acetylglucosamine)-L-alanyl-D-glutamyl-meso-2,6-diaminopimeloyl-D-alanyl-D-alanine. Undecaprenyl-diphospho-N-acetylmuramoyl-L-alanyl-D-glutamyl-meso-2,6-diaminopimeloyl-D-alanyl-D-alanine + UDP-N-acetyl-alpha-D-glucosamine <=> Undecaprenyl-diphospho-N-acetylmuramoyl-(N-acetylglucosamine)-L-alanyl-D-glutamyl-meso-2,6-diaminopimeloyl-D-alanyl-D-alanine + UDP (R05032, EC 2.4.1.227). Catalysed by UDP-N-acetylglucosamine--N-acetylmuramyl-(pentapeptide) pyrophosphoryl-undecaprenol N-acetylglucosamine transferase: Clole_1049.
- UDP-glucose <=> D-Glucose 1-phosphate. UDP-glucose + H2O <=> UMP + D-Glucose 1-phosphate (R00287, EC 3.6.1.9). Catalysed by nucleoside triphosphate diphosphatase: Clole_1107.
- Sucrose <=> D-Glucose + D-Fructose. Sucrose + H2O <=> D-Fructose + D-Glucose (R00801, EC 3.2.1.20, 3.2.1.26). Catalysed by alpha-glucosidase: Clole_0482, Clole_0764; beta-fructofuranosidase: Clole_0042.
- Sucrose <=> D-Glucose 1-phosphate. Sucrose + Orthophosphate <=> D-Fructose + D-Glucose 1-phosphate (R00803, EC 2.4.1.7). Catalysed by sucrose phosphorylase: Clole_0212.
- alpha,alpha'-Trehalose 6-phosphate <=> D-Glucose. H2O + alpha,alpha'-Trehalose 6-phosphate <=> D-Glucose + D-Glucose 6-phosphate (R00837, EC 3.2.1.93). Catalysed by trehalose-6-phosphate hydrolase: Clole_3450.
- Cellobiose <=> D-Glucose. Cellobiose + H2O <=> 2 D-Glucose (R00306, EC 3.2.1.21). Catalysed by beta-glucosidase: Clole_0559, Clole_0676, Clole_1639, Clole_2594; beta-glucosidase: Clole_3150.
- Cellobiose <=> D-Glucose 1-phosphate. Cellobiose + Orthophosphate <=> D-Glucose 1-phosphate + D-Glucose (R00952, EC 2.4.1.20). Catalysed by cellobiose phosphorylase: Clole_2576, Clole_3988, Clole_3989.
- Cellulose <=> Cellodextrin. Cellulose + H2O <=> Cellulose + Cellodextrin (R11307, EC 3.2.1.4). Catalysed by endoglucanase: Clole_0038, Clole_0485, Clole_0675, Clole_0683, Clole_0709, Clole_1765, Clole_1921, Clole_2598, Clole_2599, Clole_2863, Clole_3667, Clole_3976.
- Cellodextrin <=> Cellobiose. Cellodextrin + (n-2) H2O <=> (n-2) D-Glucose + Cellobiose (R02887, EC 3.2.1.21). Catalysed by beta-glucosidase: Clole_0559, Clole_0676, Clole_1639, Clole_2594; beta-glucosidase: Clole_3150.
- Cellodextrin <=> Cellobiose (R11308, EC 3.2.1.4). Catalysed by endoglucanase: Clole_0038, Clole_0485, Clole_0675, Clole_0683, Clole_0709, Clole_1765, Clole_1921, Clole_2598, Clole_2599, Clole_2863, Clole_3667, Clole_3976.
- beta-D-Glucoside <=> D-Glucose. beta-D-Glucoside + H2O <=> D-Glucose + ROH (R03527, EC 3.2.1.21). Catalysed by beta-glucosidase: Clole_0559, Clole_0676, Clole_1639, Clole_2594; beta-glucosidase: Clole_3150.
- D-Glucuronolactone <=> D-Glucarate. D-Glucuronolactone + NAD+ + 2 H2O <=> D-Glucarate + NADH + H+ (R02957, EC 1.2.1.3). Catalysed by aldehyde dehydrogenase (NAD+): Clole_2175.
- L-Arabinose <=> L-Ribulose (R01761, EC 5.3.1.4). Catalysed by L-arabinose isomerase: Clole_0501.
- Indole-3-acetaldehyde <=> Indole-3-acetate. Indole-3-acetaldehyde + NAD+ + H2O <=> Indole-3-acetate + NADH + H+ (R02678, EC 1.2.1.3). Catalysed by aldehyde dehydrogenase (NAD+): Clole_2175.
- Phenylacetyl-CoA <=> Phenylacetic acid. Phenylacetyl-CoA + H2O <=> Phenylacetic acid + CoA (R09840, EC 3.1.2.-). Catalysed by acyl-CoA thioesterase: Clole_2040.
- 3-Hydroxyanthranilate <=> Cinnavalininate. 2 3-Hydroxyanthranilate + 4 Oxygen <=> Cinnavalininate + 2 Superoxide + 2 Hydrogen peroxide + 2 H+ (R02670, EC 1.11.1.6). Catalysed by catalase: Clole_0145, Clole_2655.
- Nicotinate D-ribonucleotide <=> Nicotinate. Nicotinate D-ribonucleotide + Diphosphate + ADP + Orthophosphate <=> Nicotinate + 5-Phospho-alpha-D-ribose 1-diphosphate + ATP + H2O + H+ (R01724, EC 6.3.4.21). Catalysed by nicotinate phosphoribosyltransferase: Clole_3641.
- Nicotinate <=> Nicotinamide. Nicotinamide + H2O <=> Nicotinate + Ammonia (R01268, EC 3.5.1.19). Catalysed by nicotinamidase/pyrazinamidase: Clole_1540.
- Nicotinate D-ribonucleotide <=> Deamino-NAD+. Deamino-NAD+ + H2O <=> AMP + Nicotinate D-ribonucleotide (R03004, EC 3.6.1.22, 3.6.1.9). Catalysed by NAD+ diphosphatase: Clole_3231; nucleoside triphosphate diphosphatase: Clole_1107.
- Nicotinate D-ribonucleotide <=> Nicotinate D-ribonucleoside. Nicotinate D-ribonucleotide + H2O <=> Nicotinate D-ribonucleoside + Orthophosphate (R03346, EC 3.1.3.5). Catalysed by 5'-nucleotidase: Clole_0636.
- Nicotinate D-ribonucleoside <=> Nicotinate. Nicotinate D-ribonucleoside + Orthophosphate <=> Nicotinate + alpha-D-Ribose 1-phosphate + H+ (R02295, EC 2.4.2.1). Catalysed by purine-nucleoside phosphorylase: Clole_1431.
- NAD+ <=> NADP+. ATP + NAD+ <=> ADP + NADP+ (R00104, EC 2.7.1.23). Catalysed by NAD+ kinase: Clole_1752.
- NAD+ <=> Nicotinamide. NAD+ + Histone N6-acetyl-L-lysine + H2O <=> Nicotinamide + Histone-L-lysine + O-Acetyl-ADP-ribose + H+ (R10633, EC 2.3.1.286). Catalysed by NAD-dependent protein deacetylase/lipoamidase: Clole_2517.
- NAD+ <=> Nicotinamide. NAD+ + Protein N6-acetyl-L-lysine + H2O <=> Nicotinamide + Protein lysine + O-Acetyl-ADP-ribose + H+ (R10634, EC 2.3.1.286). Catalysed by NAD-dependent protein deacetylase/lipoamidase: Clole_2517.
- dGDP <=> dGTP. dGTP + Pyruvate <=> dGDP + Phosphoenolpyruvate (R01858, EC 2.7.1.40). Catalysed by pyruvate kinase: Clole_1021, Clole_2251, Clole_2583.
- dGDP <=> dGMP. ATP + dGMP <=> ADP + dGDP (R02090, EC 2.7.4.8). Catalysed by guanylate kinase: Clole_1770.
- dCDP <=> dCMP. ATP + dCMP <=> ADP + dCDP (R01665, EC 2.7.4.25). Catalysed by CMP/dCMP kinase: Clole_1142, Clole_2263.
- 1,4-beta-D-Mannan <=> D-Mannose. 1,4-beta-D-Mannan + (n-1) H2O <=> n D-Mannose (R01332, EC 3.2.1.78). Catalysed by mannan endo-1,4-beta-mannosidase: Clole_1102, Clole_1631, Clole_1968; mannan endo-1,4-beta-mannosidase: Clole_3357.
- L-Alanine <=> L-Aspartate. L-Aspartate <=> L-Alanine + CO2 (R00397, EC 4.1.1.12). Catalysed by aspartate 4-decarboxylase: Clole_2227.
- L-Alanine <=> D-Alanine (R00401, EC 5.1.1.1). Catalysed by alanine racemase: Clole_3017.
- L-Arginine <=> D-Arginine (R00567, EC 5.1.1.10). Catalysed by amino-acid racemase: Clole_3954.
- Indole <=> L-Tryptophan. L-Serine + Indole <=> L-Tryptophan + H2O (R00674, EC 4.2.1.20). Catalysed by tryptophan synthase alpha chain: Clole_0707; tryptophan synthase beta chain: Clole_0706, Clole_3906.
- Pyridoxamine phosphate <=> Pyridoxamine. ATP + Pyridoxamine <=> ADP + Pyridoxamine phosphate (R02493, EC 2.7.1.35). Catalysed by pyridoxine kinase: Clole_3910.
- 2-Dehydro-3-deoxy-D-gluconate <=> (4S)-4,6-Dihydroxy-2,5-dioxohexanoate. 2-Dehydro-3-deoxy-D-gluconate + NAD+ <=> (4S)-4,6-Dihydroxy-2,5-dioxohexanoate + NADH + H+ (R01542, EC 1.1.1.127). Catalysed by 2-dehydro-3-deoxy-D-gluconate 5-dehydrogenase: Clole_1218, Clole_4233.
- O-Phospho-L-serine <=> L-Cysteine. O-Phospho-L-serine + Hydrogen sulfide <=> L-Cysteine + Orthophosphate (R07274, EC 2.5.1.47). Catalysed by cysteine synthase: Clole_1506, Clole_1686, Clole_4171.
- Thymine <=> Thymidine. Thymidine + Orthophosphate <=> Thymine + 2-Deoxy-D-ribose 1-phosphate (R01570, EC 2.4.2.2). Catalysed by pyrimidine-nucleoside phosphorylase: Clole_2276; purine/pyrimidine-nucleoside phosphorylase: Clole_1201.
- Thymidine <=> dTMP. ATP + Thymidine <=> ADP + dTMP (R01567, EC 2.7.1.21). Catalysed by thymidine kinase: Clole_1809.
- dTTP <=> dTMP. dTTP + H2O <=> dTMP + Diphosphate (R11323, EC 3.6.1.9, 3.6.1.-). Catalysed by nucleoside triphosphate diphosphatase: Clole_1107; nucleoside triphosphate pyrophosphatase: Clole_2092.
- Thymidine <=> dTMP. dTMP + H2O <=> Thymidine + Orthophosphate (R01569, EC 3.1.3.5). Catalysed by 5'-nucleotidase: Clole_0636.
- Biotin <=> Biotinyl-5'-AMP. ATP + Biotin <=> Diphosphate + Biotinyl-5'-AMP (R01074, EC 6.3.4.15). Catalysed by BirA family transcriptional regulator, biotin operon repressor / biotin---[acetyl-CoA-carboxylase] ligase: Clole_3381.
- Biotinyl-5'-AMP <=> Holo-[carboxylase]. Biotinyl-5'-AMP + Apo-[carboxylase] <=> AMP + Holo-[carboxylase] (R05145, EC 6.3.4.15). Catalysed by BirA family transcriptional regulator, biotin operon repressor / biotin---[acetyl-CoA-carboxylase] ligase: Clole_3381.
- Urea <=> Urea-1-carboxylate. ATP + Urea + HCO3- <=> ADP + Orthophosphate + Urea-1-carboxylate (R00774, EC 6.3.4.6). Catalysed by urea/guanidine carboxylase: Clole_0431.
- Urea-1-carboxylate <=> CO2. Urea-1-carboxylate + H2O <=> 2 CO2 + 2 Ammonia (R00005, EC 3.5.1.54). Catalysed by allophanate hydrolase: Clole_0432.
- HCO3- <=> CO2. HCO3- + H+ <=> CO2 + H2O (R10092, EC 4.2.1.1). Catalysed by carbonic anhydrase: Clole_3419.
- Starch <=> Dextrin. Starch <=> Dextrin + Maltose (R02112, EC 3.2.1.1, 3.2.1.133). Catalysed by alpha-amylase: Clole_0109, Clole_1150, Clole_2971; cyclomaltodextrinase / maltogenic alpha-amylase / neopullulanase: Clole_0302, Clole_1933, Clole_2977, Clole_3851.
- Cyclomaltodextrin <=> Maltodextrin. Cyclomaltodextrin + H2O <=> Maltodextrin (R03122, EC 3.2.1.54). Catalysed by cyclomaltodextrinase / maltogenic alpha-amylase / neopullulanase: Clole_0302, Clole_1933, Clole_2977, Clole_3851.
- Maltodextrin <=> Maltose. Maltodextrin + H2O <=> Maltose (R11262, EC 3.2.1.1, 3.2.1.133). Catalysed by alpha-amylase: Clole_0109, Clole_1150, Clole_2971; cyclomaltodextrinase / maltogenic alpha-amylase / neopullulanase: Clole_0302, Clole_1933, Clole_2977, Clole_3851.
- Maltose <=> D-Glucose. Maltose + H2O <=> 2 D-Glucose (R00028, EC 3.2.1.20). Catalysed by alpha-glucosidase: Clole_0482, Clole_0764.
- Maltose <=> D-Glucose. Amylose + n D-Glucose <=> n Maltose (R05196, EC 2.4.1.25). Catalysed by 4-alpha-glucanotransferase: Clole_3838.
- Tetrahydrobiopterin <=> 7,8-Dihydrobiopterin. Tetrahydrobiopterin + NADP+ <=> 7,8-Dihydrobiopterin + NADPH + H+ (R11765, EC 1.5.1.3). Catalysed by dihydrofolate reductase: Clole_0608.
- Naringenin <=> Naringenin 7-O-beta-D-glucoside. Naringenin 7-O-beta-D-glucoside + H2O <=> Naringenin + beta-D-Glucose (R13081, EC 3.2.1.21). Catalysed by beta-glucosidase: Clole_0559, Clole_0676, Clole_1639, Clole_2594; beta-glucosidase: Clole_3150.
- (S)-4-Hydroxymandelonitrile <=> Dhurrin. Dhurrin + H2O <=> (S)-4-Hydroxymandelonitrile + beta-D-Glucose (R10035, EC 3.2.1.21). Catalysed by beta-glucosidase: Clole_0559, Clole_0676, Clole_1639, Clole_2594; beta-glucosidase: Clole_3150.
- Reduced FMN <=> Prenylated FMNH2. Dimethylallyl phosphate + Reduced FMN <=> Prenylated FMNH2 + Orthophosphate (R11225, EC 2.5.1.129). Catalysed by flavin prenyltransferase: Clole_2505.
- Propanoate <=> Propanoyl phosphate. ATP + Propanoate <=> ADP + Propanoyl phosphate (R01353, EC 2.7.2.1). Catalysed by acetate kinase: Clole_2315.
- D-Tagatose 6-phosphate <=> D-Tagatose 1,6-bisphosphate. D-Tagatose 6-phosphate + ATP <=> D-Tagatose 1,6-bisphosphate + ADP (R03236, EC 2.7.1.11). Catalysed by 6-phosphofructokinase 1: Clole_2584; ATP-dependent phosphofructokinase / diphosphate-dependent phosphofructokinase: Clole_2600.
- D-Tagatose 6-phosphate <=> D-Tagatose 1,6-bisphosphate. CTP + D-Tagatose 6-phosphate <=> CDP + D-Tagatose 1,6-bisphosphate (R03237, EC 2.7.1.11). Catalysed by 6-phosphofructokinase 1: Clole_2584.
- D-Tagatose 6-phosphate <=> D-Tagatose 1,6-bisphosphate. UTP + D-Tagatose 6-phosphate <=> UDP + D-Tagatose 1,6-bisphosphate (R03238, EC 2.7.1.11). Catalysed by 6-phosphofructokinase 1: Clole_2584.
- D-Tagatose 6-phosphate <=> D-Tagatose 1,6-bisphosphate. ITP + D-Tagatose 6-phosphate <=> IDP + D-Tagatose 1,6-bisphosphate (R03239, EC 2.7.1.11). Catalysed by 6-phosphofructokinase 1: Clole_2584.
- 4-Aminobutyraldehyde <=> 4-Aminobutanoate. 4-Aminobutyraldehyde + NADP+ + H2O <=> 4-Aminobutanoate + NADPH + H+ (R01986, EC 1.2.1.3). Catalysed by aldehyde dehydrogenase (NAD+): Clole_2175.
- 4-Aminobutyraldehyde <=> 4-Aminobutanoate. 4-Aminobutyraldehyde + NAD+ + H2O <=> 4-Aminobutanoate + NADH + H+ (R02549, EC 1.2.1.3). Catalysed by aldehyde dehydrogenase (NAD+): Clole_2175.
- Putrescine <=> N-Acetylputrescine. Acetyl-CoA + Putrescine <=> CoA + N-Acetylputrescine (R01154, EC 2.3.1.57). Catalysed by diamine N-acetyltransferase: Clole_3801.
- Carboxyspermidine <=> Spermidine. Carboxyspermidine <=> Spermidine + CO2 (R09081, EC 4.1.1.96). Catalysed by carboxynorspermidine decarboxylase: Clole_1554.
- Agmatine <=> N1-[(S)-3-amino-3-carboxypropyl]agmatine. N1-[(S)-3-amino-3-carboxypropyl]agmatine + NADP+ + H2O <=> Agmatine + L-Aspartate 4-semialdehyde + NADPH + H+ (R13291, EC 1.5.1.55). Catalysed by carboxyaminopropylagmatine dehydrogenase: Clole_1553.
- 3,4-Dihydroxymandelaldehyde <=> 3,4-Dihydroxyphenylethyleneglycol. 3,4-Dihydroxyphenylethyleneglycol + NAD+ <=> 3,4-Dihydroxymandelaldehyde + NADH + H+ (R04880, EC 1.1.1.1). Catalysed by acetaldehyde dehydrogenase / alcohol dehydrogenase: Clole_0779, Clole_3867.
- Creatinine <=> N-Methylhydantoin. Creatinine + H2O <=> N-Methylhydantoin + Ammonia (R02922, EC 3.5.4.21). Catalysed by cytosine/creatinine deaminase: Clole_1291.
- 3'-Phosphoadenylyl sulfate <=> Adenylyl sulfate. 3'-Phosphoadenylyl sulfate + H2O <=> Adenylyl sulfate + Orthophosphate (R00508, EC 3.1.3.7). Catalysed by bifunctional oligoribonuclease and PAP phosphatase NrnA: Clole_1254.
- D-Galactose <=> D-Tagatose (R13545, EC 5.3.1.4). Catalysed by L-arabinose isomerase: Clole_0501.
- Arabinan <=> L-Arabinose. Arabinan + H2O <=> Arabinan + L-Arabinose (R01762, EC 3.2.1.55). Catalysed by alpha-L-arabinofuranosidase: Clole_0555; arabinoxylan arabinofuranohydrolase: Clole_3947.
- Lactose <=> alpha-D-Glucose + D-Galactose. Lactose + H2O <=> alpha-D-Glucose + D-Galactose (R01678, EC 3.2.1.23). Catalysed by beta-galactosidase: Clole_0249, Clole_0250, Clole_3323.
- Raffinose <=> Sucrose. Raffinose + H2O <=> D-Galactose + Sucrose (R01103, EC 3.2.1.22). Catalysed by alpha-galactosidase: Clole_3326, Clole_3366, Clole_3367.
- Raffinose <=> Melibiose. Raffinose + H2O <=> Melibiose + D-Fructose (R02410, EC 3.2.1.26). Catalysed by beta-fructofuranosidase: Clole_0042.
- Melibiose <=> D-Glucose. Melibiose + H2O <=> D-Galactose + D-Glucose (R01101, EC 3.2.1.22). Catalysed by alpha-galactosidase: Clole_3326, Clole_3366, Clole_3367.

Name of this pathway: Metabolic pathways - Cellulosilyticum lentocellum
KEGG pathway cle01100
